GCF_916862475 (apachecolab/GEM-Generation-Pipeline): Nitrogen metabolism
Organism: an organism or community that the file does not name
8 reactions and 6 genes.
The model file names no subsystems; reactions are grouped by the subsystem or pathway that their identifiers have in BiGG, VMH, KEGG or MetaCyc, so a group may be only a fragment of its pathway.

1. Allantoinase (ALLTN), EC 3.5.2.5
   Allantoin + H2O → Allantoate + H+  (cytosol)
   Genes: WP_056865269.1
   Rhea 30819, 30820; MetaNetX MNXR95769

2. Carboxylic acid dissociation (H2CO3D)
   CO2 + H2O ⇌ Carbonic acid  (cytosol)
   Genes: WP_228942381.1 or WP_228943354.1
   MetaNetX MNXR138493

3. Nitric oxide dioxygenase (NODOx), EC 1.14.12.17
   NADH + 2 Nitric oxide + 2 O2 → H+ + NAD+ + 2 Nitrate  (cytosol)
   Genes: WP_228941493.1
   Rhea 19469, 19470; KEGG R05724; MetaNetX MNXR101996

4. Nitric oxide dioxygenase (NODOy), EC 1.14.12.17
   NADPH + 2 Nitric oxide + 2 O2 → H+ + NADP+ + 2 Nitrate  (cytosol)
   Genes: WP_228941493.1
   Rhea 19465, 19466; KEGG R05725; MetaNetX MNXR101997

5. Nitrite Reductase (NADPH) (NTRIR2y), EC 1.7.1.4
   5 H+ + 3 NADPH + Nitrite → 2 H2O + 3 NADP+ + Ammonium  (cytosol)
   Genes: WP_228942940.1
   Rhea 24632, 24633; KEGG R00789; MetaNetX MNXR102063

6. Nitrite reductase (NADH) (NTRIRx)
   4 H+ + 3 NADH + Nitrite → H2O + 3 NAD+ + Ammonium hydroxide  (cytosol)
   Genes: WP_056903220.1 and WP_228942940.1
   MetaNetX MNXR102068

7. Nitrite reductase (NADPH) (NTRIRy), EC 1.7.1.4
   4 H+ + 3 NADPH + Nitrite → H2O + 3 NADP+ + Ammonium hydroxide  (cytosol)
   Genes: WP_056903220.1 and WP_228942940.1
   MetaNetX MNXR102069

8. Ureidoglycolate hydrolase (UGLYCH), EC 3.5.1.116, 3.5.3.19
   H2O + 2 H+ + (-)-Ureidoglycolate → CO2 + Glyoxylate + 2 Ammonium  (cytosol)
   Rhea 19809, 19810; KEGG R00469; MetaNetX MNXR105091